One subsystem of 698737.3 (emmamglass/PATHGENN), a genome-scale metabolic model of Staphylococcus lugdunensis HKU09-01: 17 reactions and 21 genes.
The model file names no subsystems; reactions are grouped by the subsystem or pathway that their identifiers have in BiGG, VMH, KEGG or MetaCyc, so a group may be only a fragment of its pathway.
The model names genes by KEGG entries, such as slau:SLA_1544. These are probably homologs, not this organism's own genes.

1. ASNN, EC 3.5.1.1, 3.5.1.38
   L-Asparagine + H2O => L-Aspartate + NH3  (cytosol)
   Genes: slau:SLA_1544 or slg:SLGD_01429

2. 2-oxoglutarate-glutamate aminotransferase, EC 2.6.1.1
   2-Oxoglutarate + L-Aspartate <=> L-Glutamate + Oxaloacetate  (cytosol)
   Genes: tphg:FUT81_09625

3. GOGAT, EC 1.4.1.13
   NADP + 2 L-Glutamate <=> NADPH + 2-Oxoglutarate + L-Glutamine + H+  (cytosol)
   Genes: slg:SLGD_02443 or slg:SLGD_02444

4. Glutamate Dehydrogenase 2, EC 1.4.1.3, 1.4.1.4
   H2O + NADP + L-Glutamate <=> NADPH + NH3 + 2-Oxoglutarate + H+  (cytosol)
   Genes: slg:SLGD_02443 or slg:SLGD_02444

5. Gaba Transaminase, EC 2.6.1.19
   2-Oxoglutarate + GABA <=> 4-Oxobutanoate + L-Glutamate  (cytosol)
   Genes: slg:SLGD_00392

6. (S)-1-Pyrroline-5-Carboxylate:Nadp+ Oxidoreductase, EC 1.5.1.12
   1-Pyrroline-5-carboxylate + 2 H2O + NADP <=> NADPH + L-Glutamate + H+  (cytosol)
   Genes: slg:SLGD_00435 or let:O77CONTIG1_03057

7. 1-Pyrroline-5-Carboxylate Dehydrogenase, EC 1.5.1.12
   2 H2O + NAD + 1-Pyrroline-5-carboxylate <=> NADH + L-Glutamate + H+  (cytosol)
   Genes: slg:SLGD_00435 or let:O77CONTIG1_03057

8. Glucosamine--Fructose-6-Phosphate Aminotransferase (Isomerizing), EC 2.6.1.16
   L-Glutamine + D-fructose-6-phosphate <=> L-Glutamate + D-Glucosamine phosphate  (cytosol)
   Genes: slg:SLGD_00865 or lfb:C1X05_09295

9. L-Glutamate:NAD+ oxidoreductase (deaminating), EC 1.4.1.2, 1.4.1.3, 1.4.1.4
   H2O + NAD + L-Glutamate <=> NADH + NH3 + 2-Oxoglutarate + H+  (cytosol)
   Genes: slg:SLGD_01902

10. 2-Oxoglutaramate amidohydrolase, EC 3.5.1.-, 3.5.1.111, 3.5.1.3
   2-Oxoglutaramate + H2O <=> NH3 + 2-Oxoglutarate  (cytosol)
   Genes: slg:SLGD_00987

11. Glutamate-Ammonia Ligase, EC 6.3.1.2
   ATP + NH3 + L-Glutamate => ADP + Phosphate + L-Glutamine + H+  (cytosol)
   Genes: slg:SLGD_01582

12. GLUN, EC 3.5.1.2, 3.5.1.38, 6.3.5.4
   H2O + L-Glutamine => NH3 + L-Glutamate  (cytosol)
   Genes: haxi:HAALTHF_04080n or slg:SLGD_01702 or slg:SLGD_01701

13. 2-Oxosuccinamate amidohydrolase, EC 3.5.1.-, 3.5.1.3
   2-Oxosuccinamate + H2O <=> NH3 + Oxaloacetate  (cytosol)
   Genes: slg:SLGD_00987

14. ARGSS, EC 6.3.4.5
   ATP + L-Aspartate + Citrulline => PPi + AMP + 2 H+ + L-Argininosuccinate  (cytosol)
   Genes: slg:SLGD_01897

15. 2-(Nomega-L-arginino)succinate arginine-lyase (fumarate-forming), EC 4.3.2.1
   L-Argininosuccinate <=> L-Arginine + Fumarate  (cytosol)
   Genes: slg:SLGD_01898

16. Alanine--Glyoxylate Aminotransferase, EC 2.6.1.44
   L-Alanine + Glyoxalate <=> Pyruvate + Glycine  (cytosol)
   Genes: paru:CYR75_05580

17. L-Alanine:NAD+ oxidoreductase (deaminating), EC 1.4.1.1
   H2O + NAD + L-Alanine <=> NADH + NH3 + Pyruvate + H+  (cytosol)
   Genes: slg:SLGD_02329 or slg:SLGD_01221

Subsystem: Alanine, aspartate and glutamate metabolism